Psychrobacter_cryohalolentis_S24_bc20_testmultiplegenomes (TheMEMOLab/SalmonMicrobialGenomeAtlas_SMGA): Phenylalanine, tyrosine and tryptophan biosynthesis
Organism: Psychrobacter cryohalolentis
19 reactions and 16 genes.
The model file names no subsystems; reactions are grouped by the subsystem or pathway that their identifiers have in BiGG, VMH, KEGG or MetaCyc, so a group may be only a fragment of its pathway.

1. L arogenate NAD plus oxidoreductase (R_rxn00525), EC 1.3.1.43, 1.3.1.79
   NAD+ + L-Arogenate -> CO2 + NADH + L-Tyrosine  (cytosol)
   Genes: Psychrobacter_cryohalolentis_S24_bc20__testmultiplegenomes.RAST.CDS.1338

2. Phosphoenolpyruvate D erythrose 4 phosphate C 1 carboxyvinyltransferase phosphate hydrolysing 2 carboxy 2 oxoethyl forming (R_rxn01332), EC 2.5.1.54, 4.1.2.15
   H2O + Phosphoenolpyruvate + D-Erythrose 4-phosphate -> Phosphate + 2-Dehydro-3-deoxy-D-arabino-heptonate 7-phosphate  (cytosol)
   Genes: Psychrobacter_cryohalolentis_S24_bc20__testmultiplegenomes.RAST.CDS.1638

3. 2 Dehydro 3 deoxy D arabino heptonate 7 phosphate phosphate lyase cyclyzing (R_rxn02212), EC 4.2.3.4
   2-Dehydro-3-deoxy-D-arabino-heptonate 7-phosphate -> Phosphate + 3-Dehydroquinate  (cytosol)
   Genes: Psychrobacter_cryohalolentis_S24_bc20__testmultiplegenomes.RAST.CDS.2348

4. 3 Dehydroquinate hydro lyase (R_rxn02213), EC 4.2.1.10
   3-Dehydroquinate -> H2O + 3-Dehydroshikimate  (cytosol)
   Genes: Psychrobacter_cryohalolentis_S24_bc20__testmultiplegenomes.RAST.CDS.1603

5. Shikimate NADP plus 3 oxidoreductase (R_rxn01740), EC 1.1.1.25, 1.1.1.282
   NADP+ + Shikimate <-> H+ + NADPH + 3-Dehydroshikimate  (cytosol)
   Genes: Psychrobacter_cryohalolentis_S24_bc20__testmultiplegenomes.RAST.CDS.156

6. ATP shikimate 3 phosphotransferase (R_rxn01739), EC 2.7.1.71
   ATP + Shikimate -> H+ + ADP + Shikimate 5-phosphate  (cytosol)
   Genes: Psychrobacter_cryohalolentis_S24_bc20__testmultiplegenomes.RAST.CDS.2349

7. Phosphoenolpyruvate 3 phosphoshikimate 5 O 1 carboxyvinyl transferase (R_rxn02476), EC 2.5.1.19
   Phosphoenolpyruvate + Shikimate 5-phosphate <-> Phosphate + 5-O-(1-Carboxyvinyl)-3-phosphoshikimate  (cytosol)
   Genes: Psychrobacter_cryohalolentis_S24_bc20__testmultiplegenomes.RAST.CDS.1338 or Psychrobacter_cryohalolentis_S24_bc20__testmultiplegenomes.RAST.CDS.1338

8. 5 O 1 Carboxyvinyl 3 phosphoshikimate phosphate lyase chorismate forming (R_rxn01255), EC 4.2.3.5
   5-O-(1-Carboxyvinyl)-3-phosphoshikimate -> Phosphate + Chorismate  (cytosol)
   Genes: Psychrobacter_cryohalolentis_S24_bc20__testmultiplegenomes.RAST.CDS.1775

9. chorismate pyruvate lyase amino accepting anthranilate forming (R_rxn00726), EC 4.1.3.27
   Ammonium + Chorismate -> H2O + H+ + Pyruvate + Anthranilate  (cytosol)
   Genes: Psychrobacter_cryohalolentis_S24_bc20__testmultiplegenomes.RAST.CDS.2089 and (Psychrobacter_cryohalolentis_S24_bc20__testmultiplegenomes.RAST.CDS.1566 or Psychrobacter_cryohalolentis_S24_bc20__testmultiplegenomes.RAST.CDS.2090)

10. N 5 Phospho D ribosylanthranilate pyrophosphate phosphoribosyl transferase (R_rxn00791), EC 2.4.2.18
   5-Phospho-alpha-D-ribose 1-diphosphate + Anthranilate -> H+ + Diphosphate + N-(5-Phospho-D-ribosyl)anthranilate  (cytosol)
   Genes: Psychrobacter_cryohalolentis_S24_bc20__testmultiplegenomes.RAST.CDS.1567

11. N 5 Phospho beta D ribosylanthranilate ketol isomerase (R_rxn02508), EC 5.3.1.24
   N-(5-Phospho-D-ribosyl)anthranilate <-> 1-(2-Carboxyphenylamino)-1-deoxy-D-ribulose 5-phosphate  (cytosol)
   Genes: Psychrobacter_cryohalolentis_S24_bc20__testmultiplegenomes.RAST.CDS.513

12. 1 2 Carboxyphenylamino 1 deoxy D ribulose 5 phosphate carboxy lyasecyclizing (R_rxn02507), EC 4.1.1.48
   H+ + 1-(2-Carboxyphenylamino)-1-deoxy-D-ribulose 5-phosphate -> H2O + CO2 + C'-(3-Indolyl)-glycerol 3-phosphate  (cytosol)
   Genes: Psychrobacter_cryohalolentis_S24_bc20__testmultiplegenomes.RAST.CDS.1568

13. 1S 2R 1 C indol 3 ylglycerol 3 phosphate D glyceraldehyde 3 phosphate lyase (R_rxn01682), EC 4.1.2.8, 4.2.1.20
   C'-(3-Indolyl)-glycerol 3-phosphate <-> Indole + Glyceraldehyde 3-phosphate  (cytosol)
   Genes: Psychrobacter_cryohalolentis_S24_bc20__testmultiplegenomes.RAST.CDS.514 and Psychrobacter_cryohalolentis_S24_bc20__testmultiplegenomes.RAST.CDS.515

14. L serine hydro lyase adding indole L tryptophan forming (R_rxn00474), EC 4.2.1.122, 4.2.1.20
   L-Serine + Indole -> H2O + L-Tryptophan  (cytosol)
   Genes: Psychrobacter_cryohalolentis_S24_bc20__testmultiplegenomes.RAST.CDS.515 and Psychrobacter_cryohalolentis_S24_bc20__testmultiplegenomes.RAST.CDS.514

15. Chorismate pyruvate lyase amino accepting (R_rxn00727), EC 4.1.3.27
   L-Glutamine + Chorismate -> H+ + Pyruvate + L-Glutamate + Anthranilate  (cytosol)
   Genes: (Psychrobacter_cryohalolentis_S24_bc20__testmultiplegenomes.RAST.CDS.2090 or Psychrobacter_cryohalolentis_S24_bc20__testmultiplegenomes.RAST.CDS.1566) and Psychrobacter_cryohalolentis_S24_bc20__testmultiplegenomes.RAST.CDS.2089

16. Chorismate pyruvatemutase (R_rxn01256), EC 5.4.99.5
   Chorismate -> Prephenate  (cytosol)
   Genes: Psychrobacter_cryohalolentis_S24_bc20__testmultiplegenomes.RAST.CDS.1336 or Psychrobacter_cryohalolentis_S24_bc20__testmultiplegenomes.RAST.CDS.1336

17. prephenate hydro lyase decarboxylating phenylpyruvate forming (R_rxn01000), EC 4.2.1.51, 4.2.1.91
   H+ + Prephenate -> H2O + CO2 + Phenylpyruvate  (cytosol)
   Genes: Psychrobacter_cryohalolentis_S24_bc20__testmultiplegenomes.RAST.CDS.1336 or Psychrobacter_cryohalolentis_S24_bc20__testmultiplegenomes.RAST.CDS.1336

18. Prephenate NAD plus oxidoreductasedecarboxylating (R_rxn01268), EC 1.3.1.12
   NAD+ + Prephenate -> CO2 + NADH + 3-(4-Hydroxyphenyl)pyruvate  (cytosol)
   Genes: Psychrobacter_cryohalolentis_S24_bc20__testmultiplegenomes.RAST.CDS.1338 or Psychrobacter_cryohalolentis_S24_bc20__testmultiplegenomes.RAST.CDS.1338

19. Prephenate NADP plus oxidoreductasedecarboxylating (R_rxn01269), EC 1.3.1.13
   NADP+ + Prephenate -> CO2 + NADPH + 3-(4-Hydroxyphenyl)pyruvate  (cytosol)
   Genes: Psychrobacter_cryohalolentis_S24_bc20__testmultiplegenomes.RAST.CDS.1338

Genes: Psychrobacter_cryohalolentis_S24_bc20__testmultiplegenomes.RAST.CDS.515, Psychrobacter_cryohalolentis_S24_bc20__testmultiplegenomes.RAST.CDS.514, Psychrobacter_cryohalolentis_S24_bc20__testmultiplegenomes.RAST.CDS.1338, Psychrobacter_cryohalolentis_S24_bc20__testmultiplegenomes.RAST.CDS.2089, Psychrobacter_cryohalolentis_S24_bc20__testmultiplegenomes.RAST.CDS.1566, Psychrobacter_cryohalolentis_S24_bc20__testmultiplegenomes.RAST.CDS.2090, Psychrobacter_cryohalolentis_S24_bc20__testmultiplegenomes.RAST.CDS.1567, Psychrobacter_cryohalolentis_S24_bc20__testmultiplegenomes.RAST.CDS.1336, Psychrobacter_cryohalolentis_S24_bc20__testmultiplegenomes.RAST.CDS.1775, Psychrobacter_cryohalolentis_S24_bc20__testmultiplegenomes.RAST.CDS.1638, Psychrobacter_cryohalolentis_S24_bc20__testmultiplegenomes.RAST.CDS.2349, Psychrobacter_cryohalolentis_S24_bc20__testmultiplegenomes.RAST.CDS.156, Psychrobacter_cryohalolentis_S24_bc20__testmultiplegenomes.RAST.CDS.2348, Psychrobacter_cryohalolentis_S24_bc20__testmultiplegenomes.RAST.CDS.1603, Psychrobacter_cryohalolentis_S24_bc20__testmultiplegenomes.RAST.CDS.1568, Psychrobacter_cryohalolentis_S24_bc20__testmultiplegenomes.RAST.CDS.513